Arachidonic acid metabolism in Arthrobacter chlorophenolicus (strain A6 / ATCC 700700 / DSM 12829 / JCM 12360)
Subsystem of Path2Models BMID000000141530, a genome-scale metabolic model of Arthrobacter chlorophenolicus (strain A6 / ATCC 700700 / DSM 12829 / JCM 12360). It holds 3 reactions and 3 genes.
The model assigns no subsystems; reactions are grouped by the KEGG pathway of their KEGG reaction, so a group may be only a fragment of its pathway. Arrows are two-way because the pipeline did not curate directions.

1. Glutathione: 15-HPETE oxidoreductase (MNXR17089_i), EC 1.11.1.9
   15(S)-HPETE(1-) + 2 glutathione ⇌ glutathione disulfide(2-) + H2O + 15(S)-HETE(1-)  (intracellular)
   Genes: Achl_0697

2. Glutathione: 5-HPETE oxidoreductase (MNXR60350_i), EC 1.11.1.9
   2 glutathione + 5(S)-HPTE ⇌ glutathione disulfide(2-) + H2O + 5-hydroxy-6E,8Z,11Z,14Z-icosatetraenoate  (intracellular)
   Genes: Achl_0697

3. (5-Glutamyl)-peptide:amino-acid 5-glutamyltransferase (MNXR59551_i), EC 2.3.2.2
   H(+) + an L-amino acid + leukotriene C4 ⇌ 5-L-glutamyl amino acid + leukotriene D4  (intracellular)
   Genes: Achl_3760 or MetaCyc_GH1A_3825_MONOMER